SRR9219915.asm1 (Gibbons-Lab/2021_microbiome_course_data): Alternate Carbon, Levulinate Metabolism
Organism: an organism or community that the file does not name
7 reactions and 1 gene.
The model file names no subsystems; reactions are grouped by the subsystem or pathway that their identifiers have in BiGG, VMH, KEGG or MetaCyc, so a group may be only a fragment of its pathway.

reaction | equation | compartment | EC | gene rule | PMID
LEVUACOAL: Levulinate CoA ligase | 4 Oxopentanoate + ATP + CoA → 4 Oxopentanoyl CoA + AMP + Diphosphate | cytosol | - | - | -
4OXPTCOADHx: 4 Oxopentanoyl CoA 4 dehydrogenase (NAD) | 4 Oxopentanoyl CoA + H+ + NADH → 4 Hydroxypentanoyl CoA + NAD+ | cytosol | - | k141_27_380 | -
4HPTNCOAK: 4 Hydroxypentanoyl CoA kinase | 4 Hydroxypentanoyl CoA + ATP → 4 Phosphooxypentanoyl CoA + ADP + H+ | cytosol | - | - | -
4POPCOAM: 4 (Phosphooxy pentanoyl CoA mutase | 4 Phosphooxypentanoyl CoA → 3 Pentenoyl CoA + Phosphate | cytosol | - | - | -
4POPCOAM2: 4 (Phosphooxy pentanoyl CoA mutase | 3 Pentenoyl CoA ⇌ 2 Pentenoyl CoA | cytosol | - | - | -
4POPCOAM3: 4 (Phosphooxy pentanoyl CoA mutase | 2 Pentenoyl CoA + H2O → 3-Hydroxypentoyl-CoA | cytosol | - | - | -
4OXPTCOADHy: 4 Oxopentanoyl CoA 4 dehydrogenase (NADP) | 4 Oxopentanoyl CoA + H+ + NADPH → 4 Hydroxypentanoyl CoA + NADP+ | cytosol | - | k141_27_380 | -